Peptoniphilus_3 (cgj-tang/MAMBO_MCMC_run): Nicotinate and nicotinamide metabolism
Organism: an organism or community that the file does not name
9 reactions and 9 genes.
The model file names no subsystems; reactions are grouped by the subsystem or pathway that their identifiers have in BiGG, VMH, KEGG or MetaCyc, so a group may be only a fragment of its pathway.

reaction | equation | compartment | EC | gene rule | PMID
ATP:nicotinamide-nucleotide adenylyltransferase | ATP + Nicotinate ribonucleotide <-> PPi + Deamido-NAD | cytosol_0 | 2.7.7.1, 2.7.7.18 | kb|g.2465.peg.1206 | -
Deamino-NAD+:ammonia ligase (AMP-forming) | ATP + NH3 + Deamido-NAD -> NAD + PPi + AMP | cytosol_0 | 6.3.1.5, 6.3.5.1 | kb|g.2465.peg.933 | -
Nicotinate D-ribonucleotide phosphohydrolase | H2O + Nicotinate ribonucleotide -> Phosphate + H+ + Nicotinate D-ribonucleoside | cytosol_0 | 3.1.3.5 | kb|g.2465.peg.833 | -
Nicotinate D-ribonucleoside:orthophosphate ribosyltransferase | Phosphate + Nicotinate D-ribonucleoside <-> Niacin + Ribose 1-phosphate | cytosol_0 | 2.4.2.1 | (kb|g.2465.peg.994) or (kb|g.2465.peg.898) or (kb|g.2465.peg.459) | -
Nicotinate D-ribonucleotide:pyrophosphate phosphoribosyltransferase | PPi + Nicotinate ribonucleotide <-> H+ + PRPP + Niacin | cytosol_0 | 2.4.2.11 | kb|g.2465.peg.153 | -
N-Ribosylnicotinamide:orthophosphate ribosyltransferase | Phosphate + N-Ribosylnicotinamide <-> Nicotinamide + Ribose 1-phosphate | cytosol_0 | 2.4.2.1 | (kb|g.2465.peg.994) or (kb|g.2465.peg.898) or (kb|g.2465.peg.459) | -
Nicotinamide amidohydrolase | H2O + Nicotinamide -> NH3 + Niacin | cytosol_0 | 3.5.1.19, 3.5.1.4 | kb|g.2465.peg.880 | -
Nicotinamide ribonucleotide phosphohydrolase | H2O + Nicotinamide ribonucleotide -> Phosphate + H+ + N-Ribosylnicotinamide | cytosol_0 | 3.1.3.5 | kb|g.2465.peg.833 | -
ATP:NAD+ 2'-phosphotransferase | ATP + NAD <-> NADP + ADP | cytosol_0 | 2.7.1.23 | kb|g.2465.peg.1468 | -